1196180.3 (emmamglass/PATHGENN): Fatty acid biosynthesis
Organism: Listeria monocytogenes serotype 1/2a str. 02-5993
39 reactions and 18 genes.
The model file names no subsystems; reactions are grouped by the subsystem or pathway that their identifiers have in BiGG, VMH, KEGG or MetaCyc, so a group may be only a fragment of its pathway.
Identifiers like bcir:C2I06_01495 are KEGG genes, often of other species, which seem to stand in for this genome's matching genes.

- Myristoyl-ACP + NAD <=> (2E)-Tetradecenoyl-[acp] + NADH + 2 H+ in the cytosol. C-acyltransferase(decarboxylating, oxoacyl- and enoyl-reducing) (EC 1.3.1.9, 2.3.1.86), encoded by bcir:C2I06_01495 or lmo:lmo0814 or lmo:lmo0970.
- HMA <=> H2O + (2E)-Tetradecenoyl-[acp] in the cytosol. Fatty-Acid Synthase (EC 2.3.1.85, 2.3.1.86, 4.2.1.59), encoded by lmo:lmo2524.
- NADP + Myristoyl-ACP <=> NADPH + 2 H+ + (2E)-Tetradecenoyl-[acp] in the cytosol. C-acyltransferase(decarboxylating, oxoacyl- and enoyl-reducing and (EC 1.3.1.10, 2.3.1.85), encoded by lmo:lmo1688 or lmo:lmo0970.
- ATP + Acetyl-CoA + H2CO3 => Malonyl-CoA + ADP + Phosphate + H+ in the cytosol. ACCOACr (EC 6.4.1.2), encoded by lmo:lmo1573 or lmo:lmo1357 or lmo:lmo1356 or lmo:lmo1572.
- ACP + H+ + Malonyl-CoA <=> Malonyl-acyl-carrierprotein- + CoA in the cytosol. FabD (EC 2.3.1.39, 2.3.1.85, 2.3.1.86), encoded by lmn:LM5578_2010.
- Butyryl-ACP + Malonyl-acyl-carrierprotein- <=> CO2 + 3-Oxohexanoyl-[acp] + ACP in the cytosol. 3-oxo-hexanoyl-[acyl-carrier protein] synthase (EC 2.3.1.179, 2.3.1.180, 2.3.1.41), encoded by lmo:lmo2201.
- D-3-Hydroxyhexanoyl-[acp] + NADP <=> 3-Oxohexanoyl-[acp] + NADPH in the cytosol. 3-Hydroxyhexanoyl-[Acyl-Carrier Protein] Reductase (EC 1.1.1.100, 2.3.1.85, 2.3.1.86), encoded by mhg:MHY_17600 or spoa:EQM13_17665 or lmn:LM5578_2009 or lmn:LM5578_1535 or lmn:LM5578_0042.
- Myristoyl-ACP + Malonyl-acyl-carrierprotein- <=> CO2 + 3-oxohexadecanoyl-acp + ACP in the cytosol. 3-oxoacyl-[acyl-carrier-protein] synthase (EC 2.3.1.179, 2.3.1.180, 2.3.1.41), encoded by lmo:lmo2201.
- R-3-hydroxypalmitoyl-acyl-carrierprotein- + NADP + 2 H+ <=> 3-oxohexadecanoyl-acp + NADPH in the cytosol. (3R)-3-Hydroxypalmitoyl-[acyl-carrier-protein]:NADP+ oxidoreductase (EC 1.1.1.100, 2.3.1.85, 2.3.1.86), encoded by mhg:MHY_17600 or spoa:EQM13_17665 or lmn:LM5578_2009 or lmn:LM5578_1535 or lmn:LM5578_0042.
- Octanoyl-ACP + Malonyl-acyl-carrierprotein- <=> CO2 + 3-oxodecanoyl-acp + ACP in the cytosol. 3-oxo-decanoyl-[acyl-carrier protein] synthase (EC 2.3.1.179, 2.3.1.180, 2.3.1.41), encoded by lmo:lmo2201.
- (R)-3-Hydroxydecanoyl-[acyl-carrier protein] + NADP <=> 3-oxodecanoyl-acp + NADPH + H+ in the cytosol. (3R)-3-Hydroxydecanoyl-[acyl-carrier-protein]:NADP+ oxidoreductase (EC 1.1.1.100, 2.3.1.85, 2.3.1.86), encoded by mhg:MHY_17600 or spoa:EQM13_17665 or lmn:LM5578_2009 or lmn:LM5578_1535 or lmn:LM5578_0042.
- Dodecanoyl-ACP + Malonyl-acyl-carrierprotein- <=> CO2 + 3-oxotetradecanoyl-acp + ACP in the cytosol. Beta-Ketoacyl-Acp Synthetase (EC 2.3.1.179, 2.3.1.180, 2.3.1.41), encoded by lmo:lmo2201.
- HMA + NADP <=> 3-oxotetradecanoyl-acp + NADPH in the cytosol. 3-Oxo-Meristoyl-[Acyl-Carrier Protein] Reductase (EC 1.1.1.100, 2.3.1.85, 2.3.1.86), encoded by mhg:MHY_17600 or spoa:EQM13_17665 or lmn:LM5578_2009 or lmn:LM5578_1535 or lmn:LM5578_0042.
- H+ + Hexanoyl-ACP + Malonyl-acyl-carrierprotein- <=> CO2 + 3-oxooctanoyl-acp + ACP in the cytosol. 3-oxo-octanoyl-[acyl-carrier protein] synthase (EC 2.3.1.179, 2.3.1.180, 2.3.1.41), encoded by lmo:lmo2201.
- (R)-3-Hydroxyoctanoyl-[acyl-carrier protein] + NADP <=> 3-oxooctanoyl-acp + NADPH + H+ in the cytosol. (3R)-3-Hydroxyoctanoyl-[acyl-carrier-protein]:NADP+ oxidoreductase (EC 1.1.1.100, 2.3.1.85, 2.3.1.86), encoded by mhg:MHY_17600 or spoa:EQM13_17665 or lmn:LM5578_2009 or lmn:LM5578_1535 or lmn:LM5578_0042.
- Acetyl-ACP + Malonyl-acyl-carrierprotein- <=> CO2 + Acetoacetyl-ACP + ACP in the cytosol. Acetoacetyl-[Acyl-Carrier Protein] Synthase (EC 2.3.1.179, 2.3.1.180, 2.3.1.41), encoded by lmo:lmo2201.
- (R)-3-Hydroxybutanoyl-[acyl-carrier protein] + NADP <=> Acetoacetyl-ACP + NADPH in the cytosol. (3R)-3-Hydroxybutanoyl-[acyl-carrier protein]:NADP+ oxidoreductase (EC 1.1.1.100, 2.3.1.85, 2.3.1.86), encoded by mhg:MHY_17600 or spoa:EQM13_17665 or lmn:LM5578_2009 or lmn:LM5578_1535 or lmn:LM5578_0042.
- Decanoyl-ACP + Malonyl-acyl-carrierprotein- <=> CO2 + 3-oxododecanoyl-acp + ACP in the cytosol. 3-oxo-dodecanoyl-[acyl-carrier protein] synthase (EC 2.3.1.179, 2.3.1.180, 2.3.1.41), encoded by lmo:lmo2201.
- D-3-Hydroxydodecanoyl-[acp] + NADP <=> 3-oxododecanoyl-acp + NADPH in the cytosol. 3-Oxo-Dodecanoyl-[Acyl-Carrier Protein] Reductase (EC 1.1.1.100, 2.3.1.85, 2.3.1.86), encoded by mhg:MHY_17600 or spoa:EQM13_17665 or lmn:LM5578_2009 or lmn:LM5578_1535 or lmn:LM5578_0042.
- H+ + hexadecanoyl-acp + Malonyl-acyl-carrierprotein- <=> 3-Oxostearoyl-[acp] + CO2 + ACP in the cytosol. 3-Oxoacyl-[Acyl-Carrier-Protein] Synthase Homolog (EC 2.3.1.-, 2.3.1.179, 2.3.1.41), encoded by lmo:lmo2201.
- (R)-3-Hydroxyoctanoyl-[acyl-carrier protein] <=> H2O + (2E)-Octenoyl-[acp] in the cytosol. Fatty-Acid Synthase (EC 2.3.1.85, 2.3.1.86, 4.2.1.58), encoded by lmo:lmo2524.
- Octanoyl-ACP + NAD <=> (2E)-Octenoyl-[acp] + NADH + H+ in the cytosol. Trans Oct-2-Enoyl-[Acp] Reductase (EC 1.3.1.9, 2.3.1.86), encoded by bcir:C2I06_01495 or lmo:lmo0814 or lmo:lmo0970.
- NADPH + H+ + (2E)-Octenoyl-[acp] <=> NADP + Octanoyl-ACP in the cytosol. Enoyl-[Acyl-Carrier-Protein] Reductase (Nadph) (N-C8:0) (EC 1.3.1.10, 1.3.1.39, 2.3.1.85), encoded by lmo:lmo1688 or lmo:lmo0970.
- D-3-Hydroxyhexanoyl-[acp] <=> H2O + (2E)-Hexenoyl-[acp] in the cytosol. Fatty-Acid Synthase (EC 2.3.1.85, 2.3.1.86, 4.2.1.58), encoded by lmo:lmo2524.
- Hexanoyl-ACP + NAD <=> (2E)-Hexenoyl-[acp] + NADH + H+ in the cytosol. Trans Hex-2-Enoyl-[Acp]-Reductase (EC 1.3.1.9, 2.3.1.86), encoded by bcir:C2I06_01495 or lmo:lmo0814 or lmo:lmo0970.
- NADPH + H+ + (2E)-Hexenoyl-[acp] <=> NADP + Hexanoyl-ACP in the cytosol. Enoyl-[Acyl-Carrier-Protein] Reductase (Nadph) (N-C6:0) (EC 1.3.1.10, 1.3.1.39, 2.3.1.85), encoded by lmo:lmo1688 or lmo:lmo0970.
- (R)-3-Hydroxydecanoyl-[acyl-carrier protein] <=> H2O + H+ + (2E)-Decenoyl-[acp] in the cytosol. Fatty-Acid Synthase (EC 2.3.1.85, 2.3.1.86, 4.2.1.58), encoded by lmo:lmo2524.
- Decanoyl-ACP + NAD <=> (2E)-Decenoyl-[acp] + NADH + 2 H+ in the cytosol. 2enoyl-acp reductase (c10:0) (EC 1.3.1.9, 2.3.1.86), encoded by bcir:C2I06_01495 or lmo:lmo0814 or lmo:lmo0970.
- NADPH + 2 H+ + (2E)-Decenoyl-[acp] <=> NADP + Decanoyl-ACP in the cytosol. Enoyl-[Acyl-Carrier-Protein] Reductase (Nadph) (N-C10:0) (EC 1.3.1.10, 2.3.1.85), encoded by lmo:lmo1688 or lmo:lmo0970.
- (R)-3-Hydroxybutanoyl-[acyl-carrier protein] <=> H2O + But-2-enoyl-[acyl-carrier protein] in the cytosol. Crotonoyl-[Acyl-Carrier-Protein] Hydratase (EC 4.2.1.58), encoded by lmo:lmo2524.
- Butyryl-ACP + NAD <=> But-2-enoyl-[acyl-carrier protein] + NADH + 2 H+ in the cytosol. 2enoyl-acp reductase (c4:0) (EC 1.3.1.9, 2.3.1.86), encoded by bcir:C2I06_01495 or lmo:lmo0814 or lmo:lmo0970.
- NADPH + 2 H+ + But-2-enoyl-[acyl-carrier protein] <=> NADP + Butyryl-ACP in the cytosol. Enoyl-[Acyl-Carrier-Protein] Reductase (Nadph) (N-C4:0) (EC 1.3.1.10), encoded by lmo:lmo1688 or lmo:lmo0970.
- D-3-Hydroxydodecanoyl-[acp] <=> H2O + (2E)-Dodecenoyl-[acp] in the cytosol. Fatty-Acid Synthase (EC 2.3.1.85, 2.3.1.86, 4.2.1.58), encoded by lmo:lmo2524.
- Dodecanoyl-ACP + NAD <=> (2E)-Dodecenoyl-[acp] + NADH + 2 H+ in the cytosol. Trans Dodec-2-Enoyl-[Acp] Reductase (EC 1.3.1.9, 2.3.1.86), encoded by bcir:C2I06_01495 or lmo:lmo0814 or lmo:lmo0970.
- NADPH + 2 H+ + (2E)-Dodecenoyl-[acp] <=> NADP + Dodecanoyl-ACP in the cytosol. Enoyl-[Acyl-Carrier-Protein] Reductase (Nadph) (N-C12:0) (EC 1.3.1.10, 1.3.1.39, 2.3.1.85), encoded by lmo:lmo1688 or lmo:lmo0970.
- 2 H+ + R-3-hydroxypalmitoyl-acyl-carrierprotein- <=> H2O + (2E)-Hexadecenoyl-[acp] in the cytosol. Fatty-Acid Synthase (EC 2.3.1.85, 2.3.1.86, 4.2.1.61), encoded by lmo:lmo2524.
- hexadecanoyl-acp + NAD <=> (2E)-Hexadecenoyl-[acp] + NADH + H+ in the cytosol. 2enoyl-acp reductase (c16:0) (EC 1.3.1.9, 2.3.1.86), encoded by bcir:C2I06_01495 or lmo:lmo0814 or lmo:lmo0970.
- NADPH + H+ + (2E)-Hexadecenoyl-[acp] <=> NADP + hexadecanoyl-acp in the cytosol. Hexadecanoyl-[Acyl-Carrier Protein:Malonyl-Coa (EC 1.3.1.10, 2.3.1.85), encoded by lmo:lmo1688 or lmo:lmo0970.
- Palmitate + ATP + CoA => Palmitoyl-CoA + PPi + AMP + H+ in the cytosol. Acyl-Coenzyme A Ligase (EC 6.2.1.3), encoded by bgm:CAL15_20670 or ipo:Ilyop_2170.